A KEGG organism pathway
Organism: Halomonas sp. M1 (Prokaryotes > Bacteria > other Gammaproteobacteria > Halomonas)
Projected from a reference pathway through KEGG orthologs, so not all of it need apply to this organism.
Only part of this genome's gene assignments is listed here. (part 4 of 5)

[Reaction sequence 65 (genes listed for only part of it)]
3) New starting compound: Aminoimidazole ribotide <=> 4-Amino-2-methyl-5-(phosphooxymethyl)pyrimidine. Aminoimidazole ribotide + S-Adenosyl-L-methionine <=> 4-Amino-2-methyl-5-(phosphooxymethyl)pyrimidine + 5'-Deoxyadenosine + L-Methionine + Formate + CO (R03472, EC 4.1.99.17). Catalysed by phosphomethylpyrimidine synthase: thiC (P8S55_06740).
4) 4-Amino-2-methyl-5-(phosphooxymethyl)pyrimidine <=> 4-Amino-5-hydroxymethyl-2-methylpyrimidine diphosphate. Reaction R04509.
5) 4-Amino-5-hydroxymethyl-2-methylpyrimidine diphosphate + 2-(2-Carboxy-4-methylthiazol-5-yl)ethyl phosphate <=> Thiamin monophosphate. 4-Amino-5-hydroxymethyl-2-methylpyrimidine diphosphate + 2-(2-Carboxy-4-methylthiazol-5-yl)ethyl phosphate <=> Thiamin monophosphate + Diphosphate + CO2 (R10712, EC 2.5.1.3). Catalysed by thiamine-phosphate pyrophosphorylase: thiE.
6) Thiamin monophosphate <=> Thiamin diphosphate. ATP + Thiamin monophosphate <=> ADP + Thiamin diphosphate (R00617, EC 2.7.4.16). Catalysed by thiamine-monophosphate kinase: thiL (P8S55_16715).

[Further reactions]
3-Hydroxypropionyl-CoA <=> Propenoyl-CoA. 3-Hydroxypropionyl-CoA <=> Propenoyl-CoA + H2O (R03045, EC 4.2.1.17). Catalysed by 3-hydroxyacyl-CoA dehydrogenase / enoyl-CoA hydratase / 3-hydroxybutyryl-CoA epimerase / enoyl-CoA isomerase: fadB.
3-Oxo-OPC8-CoA <=> OPC6-CoA. OPC6-CoA + Acetyl-CoA <=> CoA + 3-Oxo-OPC8-CoA (R07891, EC 2.3.1.16). Catalysed by acetyl-CoA acyltransferase: fadA.
3-Oxo-OPC6-CoA <=> OPC4-CoA. OPC4-CoA + Acetyl-CoA <=> CoA + 3-Oxo-OPC6-CoA (R07895, EC 2.3.1.16). Catalysed by acetyl-CoA acyltransferase: fadA.
3-Oxo-OPC4-CoA <=> (+)-7-Isojasmonic acid CoA. (+)-7-Isojasmonic acid CoA + Acetyl-CoA <=> CoA + 3-Oxo-OPC4-CoA (R07899, EC 2.3.1.16). Catalysed by acetyl-CoA acyltransferase: fadA.
L-Tyrosine <=> 4-Coumarate. L-Tyrosine <=> 4-Coumarate + Ammonia (R00737, EC 4.3.1.23). Catalysed by tyrosine ammonia-lyase: P8S55_14365.
Phosphoenolpyruvate <=> Oxaloacetate. Orthophosphate + Oxaloacetate <=> H2O + Phosphoenolpyruvate + CO2 (R00345, EC 4.1.1.31). Catalysed by phosphoenolpyruvate carboxylase: ppc (P8S55_03545).
2-Oxoglutarate <=> L-Glutamate. L-Glutamate + NADP+ + H2O <=> 2-Oxoglutarate + Ammonia + NADPH + H+ (R00248, EC 1.4.1.13). Catalysed by glutamate synthase (NADPH) large chain: gltB (P8S55_14910).
D-Erythrose 4-phosphate + Glycerone phosphate <=> Sedoheptulose 1,7-bisphosphate. Sedoheptulose 1,7-bisphosphate <=> Glycerone phosphate + D-Erythrose 4-phosphate (R01829, EC 4.1.2.13). Catalysed by fructose-bisphosphate aldolase, class II: fba.
Uroporphyrinogen III <=> Precorrin 2. 2 S-Adenosyl-L-methionine + Uroporphyrinogen III <=> 2 S-Adenosyl-L-homocysteine + Precorrin 2 (R03194, EC 2.1.1.107). Catalysed by uroporphyrin-III C-methyltransferase: cobA (P8S55_01075), cobA (P8S55_07075), cobA (P8S55_07090).
5-Aminopentanoate <=> 5-Oxopentanoate. 5-Aminopentanoate + 2-Oxoglutarate <=> 5-Oxopentanoate + L-Glutamate (R02274, EC 2.6.1.48). Catalysed by 4-aminobutyrate aminotransferase / (S)-3-amino-2-methylpropionate transaminase / 5-aminovalerate transaminase: gabT (P8S55_09070), gabT (P8S55_14820).
(S)-2-Hydroxyglutarate <=> 2-Oxoglutarate. (S)-2-Hydroxyglutarate + Quinone <=> 2-Oxoglutarate + Hydroquinone (R12217, EC 1.1.5.13). Catalysed by (S)-2-hydroxyglutarate dehydrogenase: lhgO (P8S55_14850).
D-Glycerate <=> 2-Phospho-D-glycerate. D-Glycerate + ATP <=> 2-Phospho-D-glycerate + ADP (R08572, EC 2.7.1.165). Catalysed by glycerate 2-kinase: P8S55_08120.
Glycolate + Oxygen <=> Glyoxylate + Hydrogen peroxide (R00475, EC 1.1.3.15). Catalysed by glycolate dehydrogenase FAD-linked subunit: glcD (P8S55_07560); glycolate dehydrogenase FAD-binding subunit: glcE (P8S55_07565); glycolate dehydrogenase iron-sulfur subunit: glcF (P8S55_07570).
Demethylmenaquinol <=> Menaquinol. Demethylmenaquinol + S-Adenosyl-L-methionine <=> Menaquinol + S-Adenosyl-L-homocysteine (R09736, EC 2.1.1.163). Catalysed by demethylmenaquinone methyltransferase / 2-methoxy-6-polyprenyl-1,4-benzoquinol methylase: ubiE.
L-Homoserine <=> O-Succinyl-L-homoserine. Succinyl-CoA + L-Homoserine <=> CoA + O-Succinyl-L-homoserine (R01777, EC 2.3.1.46). Catalysed by homoserine O-acetyltransferase/O-succinyltransferase: P8S55_08610.
L-Homocysteine <=> L-Methionine. 5-Methyltetrahydrofolate + L-Homocysteine <=> Tetrahydrofolate + L-Methionine (R00946, EC 2.1.1.13). Catalysed by 5-methyltetrahydrofolate--homocysteine methyltransferase: metH (P8S55_02040).
Phenylacetic acid <=> Phenylacetyl-CoA. ATP + Phenylacetic acid + CoA <=> AMP + Diphosphate + Phenylacetyl-CoA (R02539, EC 6.2.1.30). Catalysed by phenylacetate-CoA ligase: paaF (P8S55_09550).
Phenylacetyl-CoA <=> 2-(1,2-Epoxy-1,2-dihydrophenyl)acetyl-CoA. Phenylacetyl-CoA + Oxygen + NADPH + H+ <=> 2-(1,2-Epoxy-1,2-dihydrophenyl)acetyl-CoA + H2O + NADP+ (R09838, EC 1.14.13.149). Catalysed by ring-1,2-phenylacetyl-CoA epoxidase subunit PaaA: paaA (P8S55_09555); ring-1,2-phenylacetyl-CoA epoxidase subunit PaaB: paaB (P8S55_09560); ring-1,2-phenylacetyl-CoA epoxidase subunit PaaC: paaC (P8S55_09565); ring-1,2-phenylacetyl-CoA epoxidase subunit PaaD: paaJ (P8S55_09570); ring-1,2-phenylacetyl-CoA epoxidase subunit PaaE: paaK (P8S55_09575).
2-Oxepin-2(3H)-ylideneacetyl-CoA <=> 3-Oxo-5,6-dehydrosuberyl-CoA semialdehyde. 2-Oxepin-2(3H)-ylideneacetyl-CoA + H2O <=> 3-Oxo-5,6-dehydrosuberyl-CoA semialdehyde (R09836, EC 3.3.2.12). Catalysed by oxepin-CoA hydrolase / 3-oxo-5,6-dehydrosuberyl-CoA semialdehyde dehydrogenase: paaZ (P8S55_09580).
3-Oxo-5,6-dehydrosuberyl-CoA semialdehyde <=> 3-Oxo-5,6-dehydrosuberyl-CoA. 3-Oxo-5,6-dehydrosuberyl-CoA semialdehyde + NADP+ + H2O <=> 3-Oxo-5,6-dehydrosuberyl-CoA + NADPH + H+ (R09820, EC 1.2.1.91). Catalysed by oxepin-CoA hydrolase / 3-oxo-5,6-dehydrosuberyl-CoA semialdehyde dehydrogenase: paaZ.
5-Carboxy-2-pentenoyl-CoA <=> (3S)-3-Hydroxyadipyl-CoA. 5-Carboxy-2-pentenoyl-CoA + H2O <=> (3S)-3-Hydroxyadipyl-CoA (R06942, EC 4.2.1.17). Catalysed by 3-hydroxyacyl-CoA dehydrogenase / enoyl-CoA hydratase / 3-hydroxybutyryl-CoA epimerase / enoyl-CoA isomerase: fadB.
(3S)-3-Hydroxyadipyl-CoA <=> 3-Oxoadipyl-CoA. (3S)-3-Hydroxyadipyl-CoA + NAD+ <=> 3-Oxoadipyl-CoA + NADH + H+ (R06941, EC 1.1.1.35). Catalysed by 3-hydroxyacyl-CoA dehydrogenase / enoyl-CoA hydratase / 3-hydroxybutyryl-CoA epimerase / enoyl-CoA isomerase: fadB.
3-Oxoadipyl-CoA <=> Succinyl-CoA. Succinyl-CoA + Acetyl-CoA <=> CoA + 3-Oxoadipyl-CoA (R00829, EC 2.3.1.16). Catalysed by acetyl-CoA acyltransferase: fadA.
Coproporphyrin III <=> Fe-coproporphyrin III. Fe-coproporphyrin III + 2 H+ <=> Coproporphyrin III + Fe2+ (R11329, EC 4.99.1.9). Catalysed by protoporphyrin/coproporphyrin ferrochelatase: hemH.
Glycine <=> Iminoglycine. Glycine + Oxygen <=> Iminoglycine + Hydrogen peroxide (R07463, EC 1.4.3.19). Catalysed by glycine oxidase: thiO (P8S55_13220).
L-Leucine <=> 4-Methyl-2-oxopentanoate. L-Leucine + 2-Oxoglutarate <=> 4-Methyl-2-oxopentanoate + L-Glutamate (R01090, EC 2.6.1.42). Catalysed by branched-chain amino acid aminotransferase: P8S55_14210.
(S)-3-Hydroxy-3-methylglutaryl-CoA <=> Acetoacetate. (S)-3-Hydroxy-3-methylglutaryl-CoA <=> Acetyl-CoA + Acetoacetate (R01360, EC 4.1.3.4). Catalysed by hydroxymethylglutaryl-CoA lyase: P8S55_03445.
D-Mannose 6-phosphate <=> D-Mannose 1-phosphate (R01818, EC 5.4.2.8). Catalysed by phosphomannomutase / phosphoglucomutase: P8S55_13865.
N-Acetyl-L-citrulline <=> L-Citrulline. N-Acetyl-L-citrulline + H2O <=> Acetate + L-Citrulline (R09107, EC 3.5.1.16). Catalysed by acetylornithine deacetylase: argE.
Anthraniloyl-CoA <=> 2-Methylquinolin-4-ol. Anthraniloyl-CoA + 2 Malonyl-CoA <=> 2-Methylquinolin-4-ol + 3 CO2 + 3 CoA (R12049, EC 2.3.1.-). Catalysed by acyl carrier protein: acpP (P8S55_03775).
Indoleglycerol phosphate <=> Indole. Indoleglycerol phosphate <=> Indole + D-Glyceraldehyde 3-phosphate (R02340, EC 4.2.1.20). Catalysed by tryptophan synthase alpha chain: trpA; tryptophan synthase beta chain: trpB.
Pantetheine 4'-phosphate <=> Dephospho-CoA. ATP + Pantetheine 4'-phosphate <=> Diphosphate + Dephospho-CoA (R03035, EC 2.7.7.3). Catalysed by pantetheine-phosphate adenylyltransferase: coaD (P8S55_08045).
Acetyl phosphate <=> Acetyl-CoA. Acetyl-CoA + Orthophosphate <=> CoA + Acetyl phosphate (R00230, EC 2.3.1.8). Catalysed by phosphate acetyltransferase: P8S55_02835; phosphate acetyltransferase: pta (P8S55_06780).
Acetate <=> Acetyl-CoA. ATP + Acetate + CoA <=> AMP + Diphosphate + Acetyl-CoA (R00235, EC 6.2.1.1). Catalysed by acetyl-CoA synthetase: acs (P8S55_07700).
5,10-Methylenetetrahydrofolate <=> 5-Methyltetrahydrofolate. 5-Methyltetrahydrofolate + NAD+ <=> 5,10-Methylenetetrahydrofolate + NADH + H+ (R07168, EC 1.5.1.54). Catalysed by methylenetetrahydrofolate reductase (NADH): metF (P8S55_11635).
Thiamin monophosphate <=> Thiamine. Thiamin monophosphate + H2O <=> Thiamine + Orthophosphate (R02135, EC 3.1.3.100). Catalysed by ribosome biogenesis GTPase / thiamine phosphate phosphatase: rsgA (P8S55_04355).
UDP-N-acetyl-alpha-D-glucosamine <=> UDP-2-acetamido-2,6-dideoxy-beta-L-arabino-hexos-4-ulose. UDP-N-acetyl-alpha-D-glucosamine <=> UDP-2-acetamido-2,6-dideoxy-beta-L-arabino-hexos-4-ulose + H2O (R09697, EC 4.2.1.115). Catalysed by UDP-N-acetylglucosamine 4,6-dehydratase: pseB (P8S55_04955).
UDP-N-acetyl-alpha-D-glucosamine <=> UDP-2-acetamido-4-dehydro-2,6-dideoxyglucose. UDP-N-acetyl-alpha-D-glucosamine <=> UDP-2-acetamido-4-dehydro-2,6-dideoxyglucose + H2O (R10266, EC 4.2.1.135). Catalysed by UDP-N-acetylglucosamine 4,6-dehydratase: P8S55_02950.
N-Carbamoyl-L-aspartate <=> (S)-Dihydroorotate. (S)-Dihydroorotate + H2O <=> N-Carbamoyl-L-aspartate (R01993, EC 3.5.2.3). Catalysed by dihydroorotase: pyrC (P8S55_02345).
Orotate + 5-Phospho-alpha-D-ribose 1-diphosphate <=> Orotidine 5'-phosphate. Orotidine 5'-phosphate + Diphosphate <=> Orotate + 5-Phospho-alpha-D-ribose 1-diphosphate (R01870, EC 2.4.2.10). Catalysed by orotate phosphoribosyltransferase: pyrE (P8S55_11065).
Orotidine 5'-phosphate <=> UMP. Orotidine 5'-phosphate <=> UMP + CO2 (R00965, EC 4.1.1.23). Catalysed by orotidine-5'-phosphate decarboxylase: pyrF (P8S55_16900).
(S)-Malate <=> Glyoxylate. (S)-Malate + CoA <=> Acetyl-CoA + H2O + Glyoxylate (R00472, EC 2.3.3.9). Catalysed by malate synthase: P8S55_10465.
5-Hydroxyisourate <=> 5-Hydroxy-2-oxo-4-ureido-2,5-dihydro-1H-imidazole-5-carboxylate. 5-Hydroxyisourate + H2O <=> 5-Hydroxy-2-oxo-4-ureido-2,5-dihydro-1H-imidazole-5-carboxylate (R06601, EC 3.5.2.17). Catalysed by 5-hydroxyisourate hydrolase: uraH (P8S55_07525), uraH (P8S55_09430).
5-Hydroxy-2-oxo-4-ureido-2,5-dihydro-1H-imidazole-5-carboxylate <=> (S)-Allantoin. 5-Hydroxy-2-oxo-4-ureido-2,5-dihydro-1H-imidazole-5-carboxylate <=> (S)-Allantoin + CO2 (R06604, EC 4.1.1.97). Catalysed by 2-oxo-4-hydroxy-4-carboxy-5-ureidoimidazoline decarboxylase: uraD (P8S55_07530), uraD (P8S55_09335).
(S)-Allantoin <=> Allantoate. (S)-Allantoin + H2O <=> Allantoate (R02425, EC 3.5.2.5). Catalysed by allantoinase: puuE (P8S55_09415).
L-Threonine <=> 2-Oxobutanoate. L-Threonine <=> 2-Oxobutanoate + Ammonia (R00996, EC 4.3.1.19). Catalysed by threonine dehydratase: ilvA (P8S55_11450).
S-Adenosyl-L-homocysteine <=> S-Ribosyl-L-homocysteine. S-Adenosyl-L-homocysteine + H2O <=> S-Ribosyl-L-homocysteine + Adenine (R00194, EC 3.2.2.9). Catalysed by adenosylhomocysteine nucleosidase: mtnN.
L-Serine <=> O-Acetyl-L-serine. L-Serine + Acetyl-CoA <=> O-Acetyl-L-serine + CoA (R00586, EC 2.3.1.30). Catalysed by serine O-acetyltransferase: cysE (P8S55_14555).
L-2,4-Diaminobutanoate <=> N(gamma)-Acetyldiaminobutyrate. L-2,4-Diaminobutanoate + Acetyl-CoA <=> N(gamma)-Acetyldiaminobutyrate + CoA (R06978, EC 2.3.1.178). Catalysed by L-2,4-diaminobutyric acid acetyltransferase: ectA (P8S55_02110).
Homogentisate <=> 4-Maleylacetoacetate. Homogentisate + Oxygen <=> 4-Maleylacetoacetate (R02519, EC 1.13.11.5). Catalysed by homogentisate 1,2-dioxygenase: hmgA (P8S55_09620).
4-Maleylacetoacetate <=> 4-Fumarylacetoacetate (R03181, EC 5.2.1.2). Catalysed by maleylacetoacetate isomerase: maiA (P8S55_09630).
Dephospho-CoA <=> CoA. ATP + Dephospho-CoA <=> ADP + CoA (R00130, EC 2.7.1.24). Catalysed by dephospho-CoA kinase: coaE (P8S55_02495).
N2-Succinyl-L-arginine <=> N2-Succinyl-L-ornithine. N2-Succinyl-L-arginine + 2 H2O <=> N2-Succinyl-L-ornithine + CO2 + 2 Ammonia (R04189, EC 3.5.3.23). Catalysed by succinylarginine dihydrolase: astB (P8S55_06410).
N-Succinyl-L-glutamate 5-semialdehyde <=> N-Succinyl-L-glutamate. N-Succinyl-L-glutamate 5-semialdehyde + NAD+ + H2O <=> N-Succinyl-L-glutamate + NADH + H+ (R05049, EC 1.2.1.71). Catalysed by succinylglutamic semialdehyde dehydrogenase: astD (P8S55_06415).
GTP <=> (8S)-3',8-Cyclo-7,8-dihydroguanosine 5'-triphosphate. GTP + S-Adenosyl-L-methionine + Reduced acceptor <=> (8S)-3',8-Cyclo-7,8-dihydroguanosine 5'-triphosphate + 5'-Deoxyadenosine + L-Methionine + Acceptor (R09394, EC 4.1.99.22). Catalysed by GTP 3',8-cyclase: moaA (P8S55_08935).
Precursor Z <=> Molybdopterin. Precursor Z + 2 Thiocarboxy-[sulfur-carrier protein] <=> Molybdopterin + 2 Sulfur-carrier protein (R09395, EC 2.8.1.12). Catalysed by molybdopterin synthase catalytic subunit: moaE (P8S55_01205).
Molybdopterin <=> Adenylated molybdopterin. ATP + Molybdopterin <=> Diphosphate + Adenylated molybdopterin (R09726, EC 2.7.7.75). Catalysed by molybdopterin adenylyltransferase: moaB (P8S55_08870).
L-Serine <=> Pyruvate. L-Serine <=> Pyruvate + Ammonia (R00220, EC 4.3.1.19). Catalysed by threonine dehydratase: ilvA.
8-Amino-7-(carboxyamino)nonanoate <=> Dethiobiotin. 8-Amino-7-(carboxyamino)nonanoate + ATP <=> Dethiobiotin + ADP + Orthophosphate (R12934, EC 6.3.3.3). Catalysed by dethiobiotin synthetase: bioD.
D-Glucose 1-phosphate <=> CDP-glucose. CTP + D-Glucose 1-phosphate <=> Diphosphate + CDP-glucose (R00956, EC 2.7.7.33). Catalysed by glucose-1-phosphate cytidylyltransferase: rfbF (P8S55_05955).
S-Adenosyl-L-methionine <=> S-Adenosyl-L-homocysteine. S-Adenosyl-L-methionine + DNA cytosine <=> S-Adenosyl-L-homocysteine + 5-Methylcytosine in DNA (R04858, EC 2.1.1.37). Catalysed by DNA (cytosine-5)-methyltransferase 1: dcm (P8S55_15705).
Sulfate <=> Adenylyl sulfate. ATP + Sulfate <=> Diphosphate + Adenylyl sulfate (R00529, EC 2.7.7.4). Catalysed by sulfate adenylyltransferase subunit 1: cysN (P8S55_04555); sulfate adenylyltransferase subunit 2: cysD (P8S55_04560).
UDP-alpha-D-galactose <=> UDP-glucose. UDP-glucose <=> UDP-alpha-D-galactose (R00291, EC 5.1.3.2). Catalysed by UDP-glucose 4-epimerase: galE (P8S55_04910).
dTDP-4-oxo-6-deoxy-D-glucose <=> dTDP-4-dehydro-beta-L-rhamnose (R06514, EC 5.1.3.13). Catalysed by dTDP-4-dehydrorhamnose 3,5-epimerase: rfbC (P8S55_05945).
(S)-1-Pyrroline-5-carboxylate <=> L-Proline. L-Proline + NAD+ <=> (S)-1-Pyrroline-5-carboxylate + NADH + H+ (R01248, EC 1.5.1.2). Catalysed by pyrroline-5-carboxylate reductase: proC.
D-glycero-alpha-D-manno-Heptose 1,7-bisphosphate <=> D-glycero-alpha-D-manno-Heptose 1-phosphate. D-glycero-alpha-D-manno-Heptose 1,7-bisphosphate + H2O <=> D-glycero-alpha-D-manno-Heptose 1-phosphate + Orthophosphate (R09771, EC 3.1.3.83). Catalysed by D-glycero-D-manno-heptose 1,7-bisphosphate phosphatase: gmhB.
Chorismate <=> Prephenate (R01715, EC 5.4.99.5). Catalysed by chorismate mutase / prephenate dehydratase: pheA (P8S55_02540).
Prephenate <=> Phenylpyruvate. Prephenate <=> Phenylpyruvate + H2O + CO2 (R01373, EC 4.2.1.51). Catalysed by chorismate mutase / prephenate dehydratase: pheA.
4-Aminobutanoate <=> Succinate semialdehyde. 4-Aminobutanoate + 2-Oxoglutarate <=> Succinate semialdehyde + L-Glutamate (R01648, EC 2.6.1.19). Catalysed by 4-aminobutyrate aminotransferase / (S)-3-amino-2-methylpropionate transaminase / 5-aminovalerate transaminase: gabT.
L-Arogenate <=> L-Phenylalanine. L-Arogenate <=> L-Phenylalanine + H2O + CO2 (R00691, EC 4.2.1.51). Catalysed by chorismate mutase / prephenate dehydratase: pheA.
Nitrite <=> Ammonia. Ammonia + 3 NADP+ + 2 H2O <=> Nitrite + 3 NADPH + 3 H+ (R00789, EC 1.7.1.4). Catalysed by nitrite reductase [NAD(P)H] large subunit: P8S55_07100.
D-Glucose 1-phosphate <=> D-Glucose 6-phosphate (R08639, EC 5.4.2.2). Catalysed by phosphoglucomutase: pgm; phosphomannomutase / phosphoglucomutase: P8S55_13865.
Thiosulfate <=> Sulfate. Thiosulfate + 5 H2O + 8 Ferricytochrome c <=> 2 Sulfate + 8 Ferrocytochrome c + 10 H+ (R10151). Catalysed by sulfur-oxidizing protein SoxY: soxZ (P8S55_07460).
2-Oxoadipate <=> Glutaryl-CoA. 2-Oxoadipate + CoA + NAD+ <=> Glutaryl-CoA + CO2 + NADH + H+ (R01933, EC 1.2.1.-). Catalysed by dihydrolipoyl dehydrogenase: P8S55_09750; 2-oxoglutarate dehydrogenase E2 component (dihydrolipoamide succinyltransferase): odhB.
Malonyl-[acyl-carrier protein] + Hexadecanoyl-[acp] <=> 3-Oxostearoyl-[acp]. Hexadecanoyl-[acp] + Malonyl-[acyl-carrier protein] <=> 3-Oxostearoyl-[acp] + Acyl-carrier protein + CO2 (R07762, EC 2.3.1.179, 2.3.1.41). Catalysed by 3-oxoacyl-[acyl-carrier-protein] synthase I: fabB; 3-oxoacyl-[acyl-carrier-protein] synthase II: fabF.
(3R)-3-Hydroxyoctadecanoyl-[acyl-carrier protein] <=> (2E)-Octadecenoyl-[acp]. (3R)-3-Hydroxyoctadecanoyl-[acyl-carrier protein] <=> (2E)-Octadecenoyl-[acp] + H2O (R07764, EC 2.3.1.-, 4.2.1.-). Catalysed by 3-hydroxyacyl-[acyl-carrier-protein] dehydratase: fabZ.
(2E)-Octadecenoyl-[acp] <=> Octadecanoyl-[acyl-carrier protein]. (2E)-Octadecenoyl-[acp] + NADH + H+ <=> Octadecanoyl-[acyl-carrier protein] + NAD+ (R07765, EC 1.3.1.9). Catalysed by enoyl-[acyl-carrier protein] reductase I: fabI.
Retinol <=> Retinal. Retinol + NAD+ <=> Retinal + NADH + H+ (R02124, EC 1.1.1.1). Catalysed by alcohol dehydrogenase, propanol-preferring: adhP (P8S55_07405).
CoA <=> Acyl-carrier protein. CoA + Apo-[acyl-carrier protein] <=> Adenosine 3',5'-bisphosphate + Acyl-carrier protein (R01625, EC 2.7.8.7). Catalysed by holo-[acyl-carrier protein] synthase: acpS (P8S55_03575).
Pantetheine 4'-phosphate <=> Dephospho-CoA. Dephospho-CoA + H2O <=> Pantetheine 4'-phosphate + AMP (R03036, EC 3.6.1.9). Catalysed by nucleoside triphosphate diphosphatase: mazG (P8S55_03550).
(S)-3-Hydroxybutanoyl-CoA <=> (R)-3-Hydroxybutanoyl-CoA (R03276, EC 5.1.2.3). Catalysed by 3-hydroxyacyl-CoA dehydrogenase / enoyl-CoA hydratase / 3-hydroxybutyryl-CoA epimerase / enoyl-CoA isomerase: fadB.
3-Oxopropanoate <=> beta-Alanine. beta-Alanine + 2-Oxoglutarate <=> 3-Oxopropanoate + L-Glutamate (R00908, EC 2.6.1.19). Catalysed by 4-aminobutyrate aminotransferase / (S)-3-amino-2-methylpropionate transaminase / 5-aminovalerate transaminase: gabT.
Propanoyl-CoA <=> Propanoyl phosphate. Propanoyl-CoA + Orthophosphate <=> Propanoyl phosphate + CoA (R00921, EC 2.3.1.8). Catalysed by phosphate acetyltransferase: P8S55_02835; phosphate acetyltransferase: pta.
Propanoyl-CoA <=> 2-Methylacetoacetyl-CoA. Propanoyl-CoA + Acetyl-CoA <=> CoA + 2-Methylacetoacetyl-CoA (R00927, EC 2.3.1.16). Catalysed by acetyl-CoA acyltransferase: fadA.
L-Glutamate <=> L-Glutamine. L-Glutamine + H2O <=> L-Glutamate + Ammonia (R00256, EC 3.5.1.2, 6.3.5.5). Catalysed by glutaminase: P8S55_00615; carbamoyl-phosphate synthase small subunit: carA.
L-Glutamate <=> D-Glutamate (R00260, EC 5.1.1.3). Catalysed by glutamate racemase: murI (P8S55_05755).
2-Oxoglutarate <=> L-Glutamate. 2 L-Glutamate + NADP+ <=> L-Glutamine + 2-Oxoglutarate + NADPH + H+ (R00114, EC 1.4.1.13). Catalysed by glutamate synthase (NADPH) large chain: gltB.
L-Glutamate <=> (S)-1-Pyrroline-5-carboxylate. (S)-1-Pyrroline-5-carboxylate + NAD+ + 2 H2O <=> L-Glutamate + NADH + H+ (R00707, EC 1.2.1.88). Catalysed by RHH-type transcriptional regulator, proline utilization regulon repressor / proline dehydrogenase / delta 1-pyrroline-5-carboxylate dehydrogenase: putA.
Glyoxylate <=> 2-Hydroxy-3-oxopropanoate. 2 Glyoxylate <=> 2-Hydroxy-3-oxopropanoate + CO2 (R00013, EC 4.1.1.47). Catalysed by tartronate-semialdehyde synthase: gcl (P8S55_09380).
L-erythro-4-Hydroxyglutamate <=> L-1-Pyrroline-3-hydroxy-5-carboxylate. L-1-Pyrroline-3-hydroxy-5-carboxylate + NAD+ + 2 H2O <=> L-erythro-4-Hydroxyglutamate + NADH + H+ (R04444, EC 1.2.1.88). Catalysed by RHH-type transcriptional regulator, proline utilization regulon repressor / proline dehydrogenase / delta 1-pyrroline-5-carboxylate dehydrogenase: putA.
L-erythro-4-Hydroxyglutamate <=> L-1-Pyrroline-3-hydroxy-5-carboxylate. L-1-Pyrroline-3-hydroxy-5-carboxylate + NADP+ + 2 H2O <=> L-erythro-4-Hydroxyglutamate + NADPH + H+ (R04445, EC 1.2.1.88). Catalysed by RHH-type transcriptional regulator, proline utilization regulon repressor / proline dehydrogenase / delta 1-pyrroline-5-carboxylate dehydrogenase: putA.
L-erythro-4-Hydroxyglutamate <=> L-4-Hydroxyglutamate semialdehyde. L-erythro-4-Hydroxyglutamate + NADH + H+ <=> L-4-Hydroxyglutamate semialdehyde + NAD+ + H2O (R05051, EC 1.2.1.88). Catalysed by RHH-type transcriptional regulator, proline utilization regulon repressor / proline dehydrogenase / delta 1-pyrroline-5-carboxylate dehydrogenase: putA.
Glyoxylate <=> Glycolate. Glycolate + Acceptor <=> Glyoxylate + Reduced acceptor (R00476, EC 1.1.99.14). Catalysed by glycolate dehydrogenase FAD-linked subunit: glcD; glycolate dehydrogenase FAD-binding subunit: glcE; glycolate dehydrogenase iron-sulfur subunit: glcF.
Hydroxypyruvate <=> 2-Hydroxy-3-oxopropanoate (R01394, EC 5.3.1.22). Catalysed by hydroxypyruvate isomerase: hyi (P8S55_09375).
Pyruvate <=> (S)-Lactate. (S)-Lactate + 2 Ferricytochrome c <=> Pyruvate + 2 Ferrocytochrome c + 2 H+ (R00196, EC 1.1.2.3). Catalysed by L-lactate dehydrogenase (cytochrome): lldD (P8S55_11690).
Acetate <=> Acetyl adenylate. ATP + Acetate <=> Diphosphate + Acetyl adenylate (R00316, EC 6.2.1.1). Catalysed by acetyl-CoA synthetase: acs.
Acetyl adenylate <=> Acetyl-CoA. Acetyl adenylate + CoA <=> AMP + Acetyl-CoA (R00236, EC 6.2.1.1). Catalysed by acetyl-CoA synthetase: acs.
Acetyl phosphate <=> Acetate. Acetyl phosphate + H2O <=> Acetate + Orthophosphate (R00317, EC 3.6.1.7). Catalysed by acylphosphatase: P8S55_02235.
Pyruvate <=> Acetyl-CoA. Pyruvate + CoA + NAD+ <=> Acetyl-CoA + CO2 + NADH + H+ (R00209, EC 1.2.1.104). Catalysed by pyruvate dehydrogenase E1 component: aceE (P8S55_07740), aceE (P8S55_09340); dihydrolipoyl dehydrogenase: P8S55_09750; pyruvate dehydrogenase E2 component (dihydrolipoyllysine-residue acetyltransferase): aceF (P8S55_07735), aceF (P8S55_09345).
Pyruvate <=> Mercaptopyruvate. Mercaptopyruvate + Thioredoxin <=> Hydrogen sulfide + Pyruvate + Thioredoxin disulfide (R03105, EC 2.8.1.2). Catalysed by thiosulfate/3-mercaptopyruvate sulfurtransferase: P8S55_04360.
Phosphoenolpyruvate <=> Pyruvate. Nucleoside triphosphate + Pyruvate <=> NDP + Phosphoenolpyruvate (R02320, EC 2.7.1.40). Catalysed by pyruvate kinase: pyk.
Oxaloacetate <=> L-Aspartate. L-Aspartate + H2O + Oxygen <=> Oxaloacetate + Ammonia + Hydrogen peroxide (R00357, EC 1.4.3.16). Catalysed by L-aspartate oxidase: nadB.
Oxaloacetate <=> Pyruvate. Oxaloacetate + 2 Sodium cation <=> Pyruvate + CO2 + 2 Sodium cation (R12212, EC 7.2.4.2). Catalysed by oxaloacetate decarboxylase (Na+ extruding) subunit alpha: oadA (P8S55_15000).
L-Threonine O-3-phosphate <=> D-1-Aminopropan-2-ol O-phosphate. L-Threonine O-3-phosphate <=> D-1-Aminopropan-2-ol O-phosphate + CO2 (R06530, EC 4.1.1.81). Catalysed by threonine-phosphate decarboxylase: cobD (P8S55_00475).
2-Oxoglutarate <=> Succinyl-CoA. 2-Oxoglutarate + CoA + NAD+ <=> Succinyl-CoA + CO2 + NADH + H+ (R08549, EC 1.2.1.105). Catalysed by dihydrolipoyl dehydrogenase: P8S55_09750; 2-oxoglutarate dehydrogenase E2 component (dihydrolipoamide succinyltransferase): odhB.
D-Glutamate <=> D-Glutamine. D-Glutamine + H2O <=> D-Glutamate + Ammonia (R01579, EC 3.5.1.2). Catalysed by glutaminase: P8S55_00615.
2-Methylprop-2-enoyl-CoA <=> (S)-3-Hydroxyisobutyryl-CoA. 2-Methylprop-2-enoyl-CoA + H2O <=> (S)-3-Hydroxyisobutyryl-CoA (R04224, EC 4.2.1.17). Catalysed by 3-hydroxyacyl-CoA dehydrogenase / enoyl-CoA hydratase / 3-hydroxybutyryl-CoA epimerase / enoyl-CoA isomerase: fadB.
(S)-3-Hydroxyisobutyrate <=> (S)-Methylmalonate semialdehyde. (S)-3-Hydroxyisobutyrate + NAD+ <=> (S)-Methylmalonate semialdehyde + NADH + H+ (R05066, EC 1.1.1.31). Catalysed by 3-hydroxyisobutyrate dehydrogenase: mmsB (P8S55_03380).
(S)-Methylmalonate semialdehyde <=> L-3-Aminoisobutanoate. L-3-Aminoisobutanoate + 2-Oxoglutarate <=> (S)-Methylmalonate semialdehyde + L-Glutamate (R04188, EC 2.6.1.22). Catalysed by 4-aminobutyrate aminotransferase / (S)-3-amino-2-methylpropionate transaminase / 5-aminovalerate transaminase: gabT.
L-Phenylalanine <=> 2-Phenylacetamide. L-Phenylalanine + Oxygen <=> 2-Phenylacetamide + CO2 (R00698, EC 1.11.1.21). Catalysed by catalase-peroxidase: katG (P8S55_09215).
4-Coumaryl alcohol <=> p-Hydroxyphenyl lignin (R04007, EC 1.11.1.21). Catalysed by catalase-peroxidase: katG.
Coniferyl alcohol <=> Guaiacyl lignin (R02596, EC 1.11.1.21). Catalysed by catalase-peroxidase: katG.
Sinapyl alcohol <=> Syringyl lignin (R03919, EC 1.11.1.21). Catalysed by catalase-peroxidase: katG.
Itaconate <=> Itaconyl-CoA. ATP + Itaconate + CoA <=> ADP + Orthophosphate + Itaconyl-CoA (R02404, EC 6.2.1.5). Catalysed by succinyl-CoA synthetase alpha subunit: sucD; succinyl-CoA synthetase beta subunit: sucC.
GTP <=> GMP. GTP + H2O <=> GMP + Diphosphate (R00426, EC 3.6.1.9). Catalysed by nucleoside triphosphate diphosphatase: mazG.
GTP <=> Guanosine 3'-diphosphate 5'-triphosphate. ATP + GTP <=> AMP + Guanosine 3'-diphosphate 5'-triphosphate (R00429, EC 2.7.6.5). Catalysed by GTP pyrophosphokinase: relA (P8S55_03555); GTP diphosphokinase / guanosine-3',5'-bis(diphosphate) 3'-diphosphatase: P8S55_10975.
Guanosine 3'-diphosphate 5'-triphosphate <=> Guanosine 3',5'-bis(diphosphate). Guanosine 3'-diphosphate 5'-triphosphate + H2O <=> Guanosine 3',5'-bis(diphosphate) + Orthophosphate (R03409, EC 3.6.1.11, 3.6.1.40). Catalysed by exopolyphosphatase / guanosine-5'-triphosphate,3'-diphosphate pyrophosphatase: ppx (P8S55_14050).
Guanosine 3',5'-bis(diphosphate) <=> GDP. Guanosine 3',5'-bis(diphosphate) + H2O <=> GDP + Diphosphate (R00336, EC 3.1.7.2). Catalysed by GTP diphosphokinase / guanosine-3',5'-bis(diphosphate) 3'-diphosphatase: P8S55_10975.
GDP <=> GTP. GTP + Pyruvate <=> GDP + Phosphoenolpyruvate (R00430, EC 2.7.1.40). Catalysed by pyruvate kinase: pyk.
Guanine <=> GMP. GMP + Diphosphate <=> Guanine + 5-Phospho-alpha-D-ribose 1-diphosphate (R01229, EC 2.4.2.22). Catalysed by xanthine phosphoribosyltransferase: gpt (P8S55_01170).
Xanthine <=> Xanthosine 5'-phosphate. Xanthosine 5'-phosphate + Diphosphate <=> Xanthine + 5-Phospho-alpha-D-ribose 1-diphosphate (R02142, EC 2.4.2.22). Catalysed by xanthine phosphoribosyltransferase: gpt.
Xanthosine 5'-phosphate <=> Xanthosine. Xanthosine 5'-phosphate + H2O <=> Xanthosine + Orthophosphate (R02719, EC 3.1.3.5). Catalysed by 5'/3'-nucleotidase: surE.
Xanthosine <=> Xanthine. Xanthosine + Orthophosphate <=> Xanthine + alpha-D-Ribose 1-phosphate (R02297, EC 2.4.2.1). Catalysed by purine-nucleoside phosphorylase: deoD.
dGTP <=> dGMP. dGTP + H2O <=> dGMP + Diphosphate (R01855, EC 3.6.1.-). Catalysed by XTP/dITP diphosphohydrolase: rdgB (P8S55_11310).
Deoxyguanosine <=> dGMP. dGMP + H2O <=> Deoxyguanosine + Orthophosphate (R01968, EC 3.1.3.5). Catalysed by 5'/3'-nucleotidase: surE.
Deoxyguanosine <=> Guanine. Deoxyguanosine + Orthophosphate <=> Guanine + 2-Deoxy-D-ribose 1-phosphate (R01969, EC 2.4.2.1). Catalysed by purine-nucleoside phosphorylase: deoD.
Tetrahydrofolate <=> 10-Formyltetrahydrofolate. 10-Formyltetrahydrofolate + H2O <=> Formate + Tetrahydrofolate (R00944, EC 3.5.1.10). Catalysed by formyltetrahydrofolate deformylase: purU (P8S55_01215).
Tetrahydrofolate <=> 10-Formyltetrahydrofolate. L-Methionyl-tRNA + 10-Formyltetrahydrofolate <=> Tetrahydrofolate + N-Formylmethionyl-tRNA (R03940, EC 2.1.2.9). Catalysed by methionyl-tRNA formyltransferase: fmt (P8S55_14440).
Tetrahydrofolate <=> 5,10-Methenyltetrahydrofolate. 5'-Phosphoribosylglycinamide + 5,10-Methenyltetrahydrofolate + H2O <=> 5'-Phosphoribosyl-N-formylglycinamide + Tetrahydrofolate (R04326, EC 2.1.2.2). Catalysed by phosphoribosylglycinamide formyltransferase 1: purN.
Thiosulfate <=> Sulfite. Thiosulfate + Cyanide ion <=> Sulfite + Thiocyanate (R01931, EC 2.8.1.1). Catalysed by thiosulfate/3-mercaptopyruvate sulfurtransferase: P8S55_04360.
AMP <=> Adenine. AMP + H2O <=> Adenine + D-Ribose 5-phosphate (R00182, EC 3.2.2.4). Catalysed by pyrimidine/purine-5'-nucleotide nucleosidase: ppnN (P8S55_02435).
Adenosine <=> Adenine. Adenosine + Orthophosphate <=> Adenine + alpha-D-Ribose 1-phosphate (R01561, EC 2.4.2.1). Catalysed by purine-nucleoside phosphorylase: deoD; purine-nucleoside/S-methyl-5'-thioadenosine phosphorylase / adenosine deaminase: pgeF.
ATP <=> AMP. ATP + H2O <=> AMP + Diphosphate (R00087, EC 3.6.1.9). Catalysed by nucleoside triphosphate diphosphatase: mazG.
dATP <=> dADP. dATP + Pyruvate <=> dADP + Phosphoenolpyruvate (R01138, EC 2.7.1.40). Catalysed by pyruvate kinase: pyk.
dADP <=> dAMP. ATP + dAMP <=> ADP + dADP (R01547, EC 2.7.4.3). Catalysed by adenylate kinase: adk.
dAMP <=> Deoxyadenosine. dAMP + H2O <=> Deoxyadenosine + Orthophosphate (R02088, EC 3.1.3.5). Catalysed by 5'/3'-nucleotidase: surE.
Deoxyadenosine <=> Adenine. Deoxyadenosine + Orthophosphate <=> Adenine + 2-Deoxy-D-ribose 1-phosphate (R02557, EC 2.4.2.1). Catalysed by purine-nucleoside phosphorylase: deoD.
Cob(I)yrinate a,c diamide <=> Adenosyl cobyrinate a,c diamide. Cob(I)yrinate a,c diamide + ATP <=> Adenosyl cobyrinate a,c diamide + Triphosphate (R05220, EC 2.5.1.17). Catalysed by cob(I)alamin adenosyltransferase: cobO.
Hypoxanthine <=> Adenine. Adenine + H2O <=> Hypoxanthine + Ammonia (R01244, EC 3.5.4.2). Catalysed by adenine deaminase: P8S55_01385.
Hypoxanthine <=> Deoxyinosine. Deoxyinosine + Orthophosphate <=> Hypoxanthine + 2-Deoxy-D-ribose 1-phosphate (R02748, EC 2.4.2.1). Catalysed by purine-nucleoside phosphorylase: deoD.
Dimethylallyl diphosphate <=> tRNA containing 6-isopentenyladenosine. Dimethylallyl diphosphate + tRNA adenine <=> Diphosphate + tRNA containing 6-isopentenyladenosine (R01122, EC 2.5.1.75). Catalysed by tRNA dimethylallyltransferase: miaA (P8S55_04320).
D-Fructose <=> D-Fructose 6-phosphate. ATP + D-Fructose <=> ADP + D-Fructose 6-phosphate (R00760, EC 2.7.1.4). Catalysed by fructokinase: P8S55_00430.
D-Fructose 1-phosphate <=> Glycerone phosphate. D-Fructose 1-phosphate <=> Glycerone phosphate + D-Glyceraldehyde (R02568, EC 4.1.2.13). Catalysed by fructose-bisphosphate aldolase, class II: fba.
D-Fructose 1-phosphate <=> D-Fructose 1,6-bisphosphate. ATP + D-Fructose 1-phosphate <=> ADP + D-Fructose 1,6-bisphosphate (R13203, EC 2.7.1.56). Catalysed by 1-phosphofructokinase: pfkB (P8S55_00345).
beta-D-Glucose <=> beta-D-Glucose 6-phosphate. ATP + beta-D-Glucose <=> ADP + beta-D-Glucose 6-phosphate (R01600, EC 2.7.1.2). Catalysed by glucokinase: glk.
CTP <=> CMP. CTP + H2O <=> CMP + Diphosphate (R00515, EC 3.6.1.9). Catalysed by nucleoside triphosphate diphosphatase: mazG.
CMP <=> Cytosine. CMP + H2O <=> Cytosine + D-Ribose 5-phosphate (R00510, EC 3.2.2.10). Catalysed by pyrimidine/purine-5'-nucleotide nucleosidase: ppnN.
CMP <=> Cytidine. CMP + H2O <=> Cytidine + Orthophosphate (R00511, EC 3.1.3.5). Catalysed by 5'/3'-nucleotidase: surE.
Cytidine <=> Uridine. Cytidine + H2O <=> Uridine + Ammonia (R01878, EC 3.5.4.5). Catalysed by cytidine deaminase: cdd (P8S55_06820).
Uracil <=> Cytosine. Cytosine + H2O <=> Uracil + Ammonia (R00974, EC 3.5.4.1). Catalysed by cytosine/creatinine deaminase: codA (P8S55_08980).
CDP <=> CMP. ATP + CMP <=> ADP + CDP (R00512, EC 2.7.4.25). Catalysed by CMP/dCMP kinase: cmk (P8S55_02530).
dCTP <=> dUTP. dCTP + H2O <=> dUTP + Ammonia (R02325, EC 3.5.4.13). Catalysed by dCTP deaminase: dcd (P8S55_01090).
dUDP <=> dUMP. ATP + dUMP <=> ADP + dUDP (R02098, EC 2.7.4.9). Catalysed by dTMP kinase: tmk.

Name of this pathway: Metabolic pathways - Halomonas sp. M1
KEGG pathway hamz01100
